AGORA2 Streptococcus pneumoniae CDC1873 00: Tryptophan metabolism
Organism: Streptococcus pneumoniae CDC1873 00
8 reactions and 11 genes.

1. anthranilate synthase, EC 4.1.3.27
   chorismate + L-glutamine -> anthranilate + L-glutamate + H+ + Pyruvate  (cytosol)
   Genes: 453362.4.768_2.peg or 453362.4.769_1.peg

2. anthranilate phosphoribosyltransferase, EC 2.4.2.18
   anthranilate + 5-Phospho-alpha-D-ribose 1-diphosphate -> Diphosphate + N-(5-Phospho-D-ribosyl)anthranilate  (cytosol)
   Genes: 453362.4.767_5.peg

3. phosphoribosylanthranilate isomerase, EC 5.3.1.24
   N-(5-Phospho-D-ribosyl)anthranilate <-> 1-(2-Carboxyphenylamino)-1-deoxy-D-ribulose 5-phosphate  (cytosol)
   Genes: 453362.4.765_6.peg

4. indole-3-glycerol-phosphate synthase, EC 4.1.1.48
   1-(2-Carboxyphenylamino)-1-deoxy-D-ribulose 5-phosphate + H+ -> C-(3-Indolyl)-glycerol 3-phosphate + CO2 + H2O  (cytosol)
   Genes: 453362.4.766_9.peg

5. tryptophan synthase (indoleglycerol phosphate), EC 4.2.1.20
   C-(3-Indolyl)-glycerol 3-phosphate + L-serine -> Glyceraldehyde 3-phosphate + H2O + L-tryptophan  (cytosol)
   Genes: 453362.4.763_10.peg or 453362.4.764_11.peg

6. (1S,2R)-1-C-(indol-3-yl)glycerol 3-phosphate, EC 4.2.1.20
   C-(3-Indolyl)-glycerol 3-phosphate <-> Glyceraldehyde 3-phosphate + Indole  (cytosol)
   Genes: SP187300_RS08005 and SP187300_RS08000

7. tryptophan synthase (indole), EC 4.2.1.122, 4.2.1.20
   Indole + L-serine -> H2O + L-tryptophan  (cytosol)
   Genes: SP187300_RS08005 and SP187300_RS08000

8. anthranilate synthase 2, EC 4.1.3.27
   chorismate + Ammonium -> anthranilate + H2O + H+ + Pyruvate  (cytosol)
   Genes: SP187300_RS08030 and SP187300_RS08025